Path2Models BMID000000141490: Biotin metabolism
Organism: Metallosphaera sedula (strain ATCC 51363 / DSM 5348)
5 reactions and 8 genes.
The model assigns no subsystems; reactions are grouped by the KEGG pathway of their KEGG reaction, so a group may be only a fragment of its pathway. Arrows are two-way because the pipeline did not curate directions.

- H(+) + AMP + Holo-[carboxylase] <-> biotinyl-5'-AMP + Apo-[carboxylase] in the intracellular. Biotinyl-5'-AMP:apo-[carboxylase] ligase (AMP-forming) (EC 6.3.4.10, 6.3.4.11, 6.3.4.15, 6.3.4.9), encoded by MSED_RS10290.
- H(+) + ATP + biotin <-> diphosphate(3-) + biotinyl-5'-AMP in the intracellular. biotin:CoA ligase (AMP-forming) (EC 6.2.1.11, 6.3.4.10, 6.3.4.11, 6.3.4.15, 6.3.4.9), encoded by MSED_RS10290.
- 2 H(+) + dethiobiotin(1-) + 2 S-adenosyl-L-methionine + 2 e(-) + a sulfur acceptor <-> biotin + 2 5'-deoxyadenosine + 2 L-methionine zwitterion in the intracellular. dethiobiotin:sulfur sulfurtransferase (EC 2.8.1.6), encoded by MSED_RS07900.
- H(+) + NADPH + 3-Ketoglutaryl-[acp] methyl ester <-> NADP(+) + 3-Hydroxyglutaryl-[acp] methyl ester in the intracellular. 3-hydroxyglutaryl-[acp]-methyl-ester:NADP+ oxidoreductase (EC 1.1.1.100), encoded by MSED_RS01785 or MSED_RS04015 or fabG or MSED_RS06210 or MSED_RS08975 or MSED_RS10605.
- H(+) + NADPH + 3-Ketopimeloyl-[acp] methyl ester <-> NADP(+) + 3-Hydroxypimeloyl-[acp] methyl ester in the intracellular. 3-hydroxypimeloyl-[acp]-methyl-ester:NADP+ oxidoreductase (EC 1.1.1.100), encoded by MSED_RS01785 or MSED_RS04015 or fabG or MSED_RS06210 or MSED_RS08975 or MSED_RS10605.